One subsystem of Recon3_3 (opencobra/COBRA.papers), a genome-scale metabolic model of Homo sapiens: 4 reactions.
The model file names no subsystems; reactions are grouped by the subsystem or pathway that their identifiers have in BiGG, VMH, KEGG or MetaCyc, so a group may be only a fragment of its pathway.

- Biotin [cytosol] -> Biotin [extracellular space]. Release of Biotin Across the Basolatral Membrane, no gene assigned. PMID 1953660, 21749321, 10064315. biotin release from the enterocytes along the baso-lateral membrane is carrier protein mediated, Na+ independant and eletroneutral (exact protein involved needs to be further investigated). However pantothenic acid seems to compete with biotin for uptake. also in the presence of pantothenate, more amount of biotin exits enterocytes (PMID: 10064315).
- (R)-Pantothenate [extracellular space] <-> (R)-Pantothenate [cytosol]. Transport of (R)-Pantothenate, no gene assigned.
- Fumarate [extracellular space] <-> Fumarate [cytosol]. Transport of Fumarate, no gene assigned.
- Thiamin [extracellular space] <-> Thiamin [cytosol]. Thiamine Transprot (Passive - Red Blood Cell), no gene assigned. PMID 21749716. taken from RBC model

Subsystem: Transport of unknown mechanism